One subsystem of 119856.8 (emmamglass/Bacterial_Pathogens_GENRE_Database), a genome-scale metabolic model of Francisella tularensis subsp. tularensis: 3 reactions and 4 genes.
The model file names no subsystems; reactions are grouped by the subsystem or pathway that their identifiers have in BiGG, VMH, KEGG or MetaCyc, so a group may be only a fragment of its pathway.
The model names genes by KEGG entries, such as ftl:FTL_1728. These are probably homologs, not this organism's own genes.

reaction | equation | compartment | EC | gene rule | PMID
1-Alkyl-2-acyl-sn-glycero-3-phosphate phosphohydrolase | 2-Acyl-1-alkyl-sn-glycero-3-phosphate + H2O ⇌ 1-Alkyl-2-acylglycerol + Phosphate | cytosol | 3.1.3.4 | ftl:FTL_1728 | -
Plasmenylethanolamine ethanolamine phosphohydrolase | Plasmenylethanolamine + H2O ⇌ 1-Alkenyl-2-acylglycerol + H+ + Phosphoethanolamine | cytosol | 3.1.4.3 | ftd:AS84_624 | -
R07385 | H2O + Plasmenylethanolamine ⇌ 2-Acyl-1-(1-alkenyl)-sn-glycero-3-phosphate + H+ + Aminoethanol | cytosol | 3.1.4.4 | xtn:FD63_09840 or mmai:sS8_2624 | -

Subsystem: Ether lipid metabolism